De Novo Triacylglycerol Biosynthesis TG(22:0/22:2(13Z,16Z)/24:1(15Z)) (SMP0019883, PW020758)

Organism: Homo sapiens
Category: Metabolic

Summary
A triglyceride (TG, triacylglycerol, TAG, or triacylglyceride) is an ester derived from glycerol and three fatty acids. Triglycerides are the main constituents of body fat in humans and other animals, as well as vegetable fat. They are also present in the blood to enable the bidirectional transference of adipose fat and blood glucose from the liver, and are a major component of human skin oils. (Wikipedia) De novo biosynthesis of triglycerides is also known as the phosphatidic acid pathway, and it is mainly associated with the liver and adipose tissue. All membrane-localized enzymes are coloured dark green in the image. First, dihydroxyacetone phosphate (or glycerone phosphate) from glycolysis is used by the cytosolic enzyme glycerol-3-phosphate dehydrogenase [NAD(+)] to synthesize sn-glycerol 3-phosphate. Second, the mitochondrial outer membrane enzyme glycerol-3-phosphate acyltransferase esterifies an acyl-group to the sn-1 position of sn-glycerol 3-phosphate to form 1-acyl-sn-glycerol 3-phosphate (lysophosphatidic acid or LPA). The next three steps are localized to the endoplasmic reticulum membrane. The enzyme 1-acyl-sn-glycerol-3-phosphate acyltransferase converts LPA into phosphatidic acid (1,2-diacyl-sn-glycerol 3-phosphate) by esterifying an acyl-group to the sn-2 position of the glycerol backbone. Next, magnesium-dependent phosphatidate phosphatase catalyzes the conversion of phosphatidic acid into diacylglycerol. Last, the enzyme diacylglycerol O-acyltransferase synthesizes triacylglycerol from diacylglycerol and a fatty acyl-CoA.

Proteins
Glycerol-3-phosphate acyltransferase 1, mitochondrial (GPAM, Q9HCL2); Glycerol-3-phosphate dehydrogenase [NAD(+)], cytoplasmic (GPD1, P21695); 1-acyl-sn-glycerol-3-phosphate acyltransferase alpha (AGPAT1, Q99943); Diacylglycerol O-acyltransferase 1 (DGAT1, O75907); Phosphatidate phosphatase LPIN1 (LPIN1, Q14693)

Metabolites
Coenzyme A; DG(22:0/22:2(13Z,16Z)/0:0); Dihydroxyacetone phosphate; Docosadienoyl-CoA; Docosanoyl-CoA; Glycerol 3-phosphate; Hydrogen Ion; LPA(22:0/0:0); NAD; NADH; Nervonoyl-CoA; PA(22:0/22:2(13Z,16Z)); Phosphate; TG(22:0/22:2(13Z,16Z)/24:1(15Z)); Water

Steps
1. NADH + Dihydroxyacetone phosphate + Hydrogen Ion => NAD + Glycerol 3-phosphate; catalysed by Glycerol-3-phosphate dehydrogenase [NAD(+)], cytoplasmic (GPD1)
2. Docosanoyl-CoA + Glycerol 3-phosphate => Coenzyme A + LPA(22:0/0:0); catalysed by Glycerol-3-phosphate acyltransferase 1, mitochondrial (GPAM)
3. Docosadienoyl-CoA + LPA(22:0/0:0) => Coenzyme A + PA(22:0/22:2(13Z,16Z)); catalysed by 1-acyl-sn-glycerol-3-phosphate acyltransferase alpha (AGPAT1)
4. PA(22:0/22:2(13Z,16Z)) + Water => DG(22:0/22:2(13Z,16Z)/0:0) + Phosphate; catalysed by Phosphatidate phosphatase LPIN1 (LPIN1)
5. Nervonoyl-CoA + DG(22:0/22:2(13Z,16Z)/0:0) => Coenzyme A + TG(22:0/22:2(13Z,16Z)/24:1(15Z)); catalysed by Diacylglycerol O-acyltransferase 1 (DGAT1)

Linked pathways
Glycolysis via Dihydroxyacetone phosphate

References
PMID 18238778, PMID 21873652, PMID 16214399, PMID 8944226, PMID 24549054, PMID 7772607, PMID 14702039, PMID 17974005